AGORA2 Salmonella enterica subsp enterica serovar Enteritidis str 561362 9 7: Citric acid cycle
Organism: Salmonella enterica subsp enterica serovar Enteritidis str 561362 9 7
22 reactions and 33 genes.

- Citrate <=> cis-Aconitate + H2O in the cytosol. aconitase (half-reaction A, Citrate hydro-lyase) (EC 4.2.1.3), encoded by SEEE6297_RS27055.
- cis-Aconitate + H2O <=> Isocitrate in the cytosol. aconitase (half-reaction B, Isocitrate hydro-lyase) (EC 4.2.1.3), encoded by SEEE6297_RS27055.
- Isocitrate + NAD+ => 2-Oxoglutarate + CO2 + NADH in the cytosol. isocitrate dehydrogenase NAD irreversible, no gene assigned.
- 2-Oxoglutarate + H+ + Thiamine diphosphate => 3-Carboxy-1-hydroxypropyl-ThPP + CO2 in the cytosol. 2-oxoglutarate dehydrogenase (EC 1.2.4.2), encoded by 984232.3.3772_12.peg or 984232.3.3773_11.peg or 984232.3.539_13.peg.
- 3-Carboxy-1-hydroxypropyl-ThPP + lipoamide <=> S-Succinyldihydrolipoamide + Thiamine diphosphate in the cytosol. 3-Carboxy-1-hydroxypropyl-ThPP:lipoamide (EC 1.2.4.2), encoded by 984232.3.3772_12.peg or 984232.3.3773_11.peg or 984232.3.539_13.peg.
- Isocitrate + NADP+ => 2-Oxoglutarate + CO2 + NADPH in the cytosol. Isocitrate Dehydrogenase (NADP) (EC 1.1.1.42), encoded by 984232.3.392_7.peg.
- Isocitrate => glyoxylate + Succinate in the cytosol. Isocitrate lyase (EC 4.1.3.1), encoded by 984232.3.3444_41.peg.
- FAD + Succinate => FADH2 + Fumarate in the cytosol. succinate dehydrogenase, no gene assigned.
- Fumarate + Menaquinol 8 => Menaquinone 8 + Succinate in the cytosol. fumarate reductase (EC 1.3.99.1), encoded by 984232.3.3589_26.peg or 984232.3.3590_24.peg.
- Menaquinone 8 + Succinate => Fumarate + Menaquinol 8 in the cytosol. succinate dehydrogenase (irreversible) (menaquinone8), encoded by 984232.3.3776_33.peg or 984232.3.3777_29.peg.
- 2-Demethylmenaquinol 8 + Fumarate => 2-Demethylmenaquinone 8 + Succinate in the cytosol. fumarate reductase (EC 1.3.99.1), encoded by 984232.3.3589_26.peg or 984232.3.3590_24.peg.
- Ubiquinone-8 + Succinate => Fumarate + Ubiquinol-8 in the cytosol. succinate dehydrogenase (irreversible) (EC 1.3.5.2), encoded by 984232.3.3776_33.peg or 984232.3.3777_29.peg.
- Fumarate + Ubiquinol-8 => Ubiquinone-8 + Succinate in the cytosol. fumarate reductase (EC 1.3.99.1), no gene assigned.
- ATP + CoA + Succinate <=> ADP + phosphate + Succinyl-CoA in the cytosol. succinyl-CoA synthetase (ADP-forming) (EC 6.2.1.5), encoded by 984232.3.3770_20.peg or 984232.3.3771_21.peg.
- dihydrolipoamide + Succinyl-CoA => S-Succinyldihydrolipoamide + CoA in the cytosol. succinyl-CoA:enzyme N6-(dihydrolipoyl)lysine S-succinyltransferase, irreversible, encoded by 984232.3.3772_12.peg or 984232.3.3773_11.peg or 984232.3.539_13.peg.
- Fumarate + H2O <=> L-malate in the cytosol. Fumarase (EC 4.2.1.2), encoded by 984232.3.3550_35.peg or 984232.3.3575_36.peg or 984232.3.3853_36.peg or 984232.3.3854_34.peg or 984232.3.3855_34.peg.
- L-malate + NAD+ <=> H+ + NADH + Oxaloacetate in the cytosol. Malate Dehydrogenase (EC 1.1.1.299, 1.1.1.37), encoded by 984232.3.3283_38.peg.
- Citrate + CoA + H+ <=> Acetyl-CoA + H2O + Oxaloacetate in the cytosol. Oxaloacetate synthase, reversible (EC 2.3.3.1, 2.3.3.3, 4.1.3.7), encoded by 984232.3.3778.peg.
- ATP + Oxaloacetate => ADP + CO2 + Phosphoenolpyruvate in the cytosol. phosphoenolpyruvate carboxykinase (EC 4.1.1.49), encoded by SEEE6297_RS32330.
- L-malate + NAD+ => CO2 + NADH + Pyruvate in the cytosol. malic enzyme (NAD) (EC 1.1.1.38), encoded by SEEE6297_RS33445.
- Citrate => Acetate + Oxaloacetate in the cytosol. Citrate Lyase (EC 4.1.3.6), encoded by (SEEE6297_RS35360 or SEEE6297_RS39150) or (SEEE6297_RS35365 or SEEE6297_RS39145) or (SEEE6297_RS35355 or SEEE6297_RS39155).
- FADH2 + Ubiquinone-8 <=> FAD + Ubiquinol-8 in the cytosol. succinate dehyrdogenase (EC 1.3.99.1), encoded by ((SEEE6297_RS41040 or SEEE6297_RS41845) and (SEEE6297_RS41045 or SEEE6297_RS41850)) or SEEE6297_RS41860 or SEEE6297_RS41855.